Folate metabolism in Staphylococcus epidermidis NIH05005
Subsystem of AGORA2 Staphylococcus epidermidis NIH05005, a genome-scale metabolic model of Staphylococcus epidermidis NIH05005, version 2.01. It holds 29 reactions and 29 genes.

1. 4-amino-4-deoxychorismate synthase (ADCS), EC 2.6.1.85
   chorismate + L-glutamine => 4-amino-4-deoxychorismate + L-glutamate  (cytosol)
   Genes: 979220.3.267_22.peg or 979220.3.268_21.peg
   MetaNetX MNXR30623

2. 4-aminobenzoate synthase (ADCL), EC 4.1.3.38
   4-amino-4-deoxychorismate => 4-Aminobenzoate + H+ + Pyruvate  (cytosol)
   Genes: 979220.3.266.peg
   MetaNetX MNXR467

3. dihydropteroate synthase (DHPS), EC 2.5.1.15
   2-Amino-4-hydroxy-6-hydroxymethyl-7,8-dihydropteridine + 4-Aminobenzoate => Dihydropteroate + H2O  (cytosol)
   Genes: (WP_002457105.1 or HMPREF9974_RS01340) or WP_002456189.1
   MetaNetX MNXR1587

4. dihydrofolate synthase (DHFS), EC 6.3.2.12
   ATP + Dihydropteroate + L-glutamate => ADP + 7,8-Dihydrofolate + H+ + phosphate  (cytosol)
   Genes: 979220.3.693_11_19.peg
   MetaNetX MNXR32670

5. dihydrofolate reductase (DHFOR2), EC 1.5.1.3
   7,8-Dihydrofolate + NADP+ <=> Folate + NADPH  (cytosol)
   Genes: HMPREF9974_RS10295
   MetaNetX MNXR2269

6. Dihydrofolate Reductase (DHFR), EC 1.5.1.3
   7,8-Dihydrofolate + H+ + NADPH <=> NADP+ + 5,6,7,8-Tetrahydrofolate  (cytosol)
   Genes: 979220.3.2278_12.peg or 979220.3.299_12.peg
   Rhea 15012; KEGG R00939; MetaNetX MNXR97401

7. 5-Formyltetrahydrofolate:L-glutamate N-formiminotransferase (5MTHFGLUNFT)
   5-formyltetrahydrofolate(2-) + L-glutamate <=> H+ + N-Formyl-L-glutamate + 5,6,7,8-Tetrahydrofolate  (cytosol)
   Genes: fmt [WP_002439455.1] or HMPREF9974_RS07345

8. TetrahydrofolateL-glutamate gamma-ligase (ADP-forming) (FPGS_tm), EC 6.3.2.17
   ATP + L-glutamate + 5,6,7,8-Tetrahydrofolate => ADP + H+ + phosphate + Tetrahydrofolyl-[Glu](2)  (cytosol)
   Genes: 979220.3.693_11_19.peg
   MetaNetX MNXR82872

9. Formate-Tetrahydrofolate Ligase (FTHFL), EC 6.3.2.17
   ATP + Formate + 5,6,7,8-Tetrahydrofolate => 10-Formyltetrahydrofolate + ADP + phosphate  (cytosol)
   Genes: EQW00_RS05655 [WP_002440219.1] or HMPREF9974_RS03390
   MetaNetX MNXR2319

10. Folylpolyglutamate Synthetase (10Fthf) (FPGS7), EC 6.3.2.17
   10-Formyltetrahydrofolate + ATP + 4 L-glutamate => 10-formyltetrahydrofolate-[Glu](5) + ADP + 3 H2O + H+ + phosphate  (cytosol)
   Genes: HMPREF9974_RS08285 and HMPREF9974_RS08285
   MetaNetX MNXR81305

11. Methenyltetrahydrofolate Cyclohydrolase (MTHFC), EC 3.5.4.9
   H2O + 5,10-Methenyltetrahydrofolate <=> 10-Formyltetrahydrofolate + H+  (cytosol)
   Genes: (HMPREF9974_RS03390 or EQW00_RS05655 [WP_002440219.1]) or (HMPREF9974_RS10180 and HMPREF9974_RS10180)
   Rhea 23703; KEGG R01655; MetaNetX MNXR101748

12. Glutamate formiminotransferase (EC 2.1.2.5) @ Glutamate formyltransferase (GLUFORT)
   5-Formiminotetrahydrofolate + L-glutamate <=> N-Formimidoyl-L-glutamate + H+ + 5,6,7,8-Tetrahydrofolate  (cytosol)
   Genes: fmt [WP_002439455.1] or HMPREF9974_RS07345
   MetaNetX MNXR32839

13. Glycine Cleavage System (GLYCL), EC 2.1.2.10
   Glycine + NAD+ + 5,6,7,8-Tetrahydrofolate => CO2 + 5,10-Methylenetetrahydrofolate + NADH + Ammonium  (cytosol)
   Genes: purN [WP_001831672.1] or HMPREF9974_RS10135
   MetaNetX MNXR83036

14. methylenetetrahydrofolate reductase NADPH2 (METFR), EC 1.5.1.20
   5-Methyltetrahydrofolate + NADP+ <=> 2 H+ + 5,10-Methylenetetrahydrofolate + NADPH  (cytosol)
   Genes: HMPREF9974_RS04495
   MetaNetX MNXR3645

15. Methylenetetrahydrofolate Dehydrogenase (NADP) (MTHFD), EC 1.5.1.5
   5,10-Methylenetetrahydrofolate + NADP+ <=> 5,10-Methenyltetrahydrofolate + NADPH  (cytosol)
   Genes: HMPREF9974_RS10180 and HMPREF9974_RS10180
   Rhea 22815; KEGG R01220; MetaNetX MNXR101749

16. aminomethyltransferase (FOMETR)
   5-formyltetrahydrofolate(2-) + H+ <=> H2O + 5,10-Methenyltetrahydrofolate  (cytosol)
   Genes: purN [WP_001831672.1] or HMPREF9974_RS10135
   MetaNetX MNXR2272

17. rxn03005 (THFHL)
   N2-Formyl-N1-(5-phospho-D-ribosyl)glycinamide + 2 H+ + 5,6,7,8-Tetrahydrofolate <=> N1-(5-Phospho-D-ribosyl)glycinamide + H2O + 5,10-Methenyltetrahydrofolate  (cytosol)
   Genes: purN [WP_001831672.1] or HMPREF9974_RS10135

18. dihydropteroate synthase (FOLD3), EC 2.5.1.15
   2-Amino-4-hydroxy-6-hydroxymethyl-7,8-dihydropteridine diphosphate + 4-Aminobenzoate => Dihydropteroate + Diphosphate  (cytosol)
   Genes: 979220.3.2063.peg
   MetaNetX MNXR69004

19. alkaline phosphatase (Dihydroneopterin) (AKP1), EC 3.1.3.1
   7,8-dihydroneopterin 3-triphosphate(4-) + 3 H2O => Dihydroneopterin + 2 H+ + 3 phosphate  (cytosol)
   Genes: WP_002437984.1 or WP_002487895.1 or HMPREF9974_RS06415
   MetaNetX MNXR603

20. dihydroneopterin aldolase (DHNPA), EC 4.1.2.25
   Dihydroneopterin => 2-Amino-4-hydroxy-6-hydroxymethyl-7,8-dihydropteridine + glycolaldehyde  (cytosol)
   Genes: 979220.3.2062_7.peg
   MetaNetX MNXR1567

21. 2-amino-4-hydroxy-6-hydroxymethyldihydropteridine diphosphokinase (HPPK), EC 2.7.6.3
   2-Amino-4-hydroxy-6-hydroxymethyl-7,8-dihydropteridine + ATP => 2-Amino-4-hydroxy-6-hydroxymethyl-7,8-dihydropteridine diphosphate + AMP + H+  (cytosol)
   Genes: 979220.3.2061.peg
   MetaNetX MNXR55638

22. Meso-diaminopimelate D-dehydrogenase (DAPMDH), EC 1.4.1.16
   meso-2,6-Diaminoheptanedioate + H2O + NADP+ <=> H+ + L-2-Amino-6-oxopimelate + NADPH + Ammonium  (cytosol)
   Genes: 979220.3.462.peg
   MetaNetX MNXR93769

23. Dihydroneopterin triphosphate pyrophosphatase (DNTPPA), EC 3.6.1.-
   7,8-dihydroneopterin 3-triphosphate(4-) + H2O => Dihydroneopterin monophosphate + H+ + Diphosphate  (cytosol)
   MetaNetX MNXR1717

24. Dihydroneopterin monophosphate dephosphorylase (DNMPPA), EC 3.6.1.-
   Dihydroneopterin monophosphate + H2O => Dihydroneopterin + phosphate  (cytosol)
   MetaNetX MNXR1716

25. 5-Formethyltetrahydrofolate Cyclo-Ligase (FTHFCL), EC 6.3.3.2
   5-formyltetrahydrofolate(2-) + ATP => ADP + 5,10-Methenyltetrahydrofolate + phosphate  (cytosol)
   Genes: HMPREF9974_RS08780 or EQW00_RS06500 [WP_001831001.1]
   Rhea 10491; KEGG R02301; MetaNetX MNXR99668

26. GTP 7, 8-8, 9-Dihydrolase (r0120), EC 3.5.4.16
   GTP + H2O => Formamidopyrimidine nucleoside triphosphate  (cytosol)
   Genes: HMPREF9974_RS11100
   MetaNetX MNXR2834

27. Formamidopyrimidine Nucleoside Triphosphate 7, 8-8, 9-Dihydrolase (r0775), EC 3.5.4.16
   Formamidopyrimidine nucleoside triphosphate + H2O => 2,5-Diaminopyrimidine nucleoside triphosphate + Formate + H+  (cytosol)
   Genes: HMPREF9974_RS11100
   MetaNetX MNXR85297

28. GTP 7, 8-8, 9-Dihydrolase (r0777), EC 3.5.4.16
   2,5-Diaminopyrimidine nucleoside triphosphate => 2,5-Diamino-6-(5-triphosphoryl-3,4-trihydroxy-2-oxopentyl)- amino-4-oxopyrimidine  (cytosol)
   Genes: HMPREF9974_RS11100
   MetaNetX MNXR74388

29. 2-Amino-4-Hydroxy-6- (Erythro-1, 2, 3-Trihydroxypropyl) Dihydropteridine Triphosphate 7, 8-8, 9-Dihydrolase (r0708), EC 3.5.4.16
   7,8-dihydroneopterin 3-triphosphate(4-) + H2O => 2,5-Diamino-6-(5-triphosphoryl-3,4-trihydroxy-2-oxopentyl)- amino-4-oxopyrimidine  (cytosol)
   Genes: HMPREF9974_RS11100
   MetaNetX MNXR74304